1768.0 (lanl/friendlyNets): genome-scale metabolic model of Mycobacterium kansasii
File 1768.0.xml in the GitHub repository lanl/friendlyNets.

The model has 1194 reactions, 1135 metabolites and 1066 genes. Metabolites by compartment: cytosol 1088, extracellular space 47.
The model file names no subsystems; reactions are grouped by the subsystem or pathway that their identifiers have in BiGG, VMH, KEGG or MetaCyc, so a group may be only a fragment of its pathway.

Subsystems (reactions, genes):
- Reactions with no subsystem: 290, 271
- Purine metabolism: 68, 70
- Transport: 63, 113
- Exchange and demand reactions: 50, 0
- Pyrimidine metabolism: 39, 28
- Porphyrin and chlorophyll metabolism: 39, 32
- Fatty acid biosynthesis: 37, 44
- Arginine and proline metabolism: 24, 37
- Valine, leucine and isoleucine degradation: 22, 62
- Glycine, serine and threonine metabolism: 22, 43
- Cysteine and methionine metabolism: 20, 20
- Alanine, aspartate and glutamate metabolism: 20, 25
- Phenylalanine, tyrosine and tryptophan biosynthesis: 19, 16
- Glycolysis / Gluconeogenesis: 18, 43
- Nicotinate and nicotinamide metabolism: 17, 20
- Terpenoid backbone biosynthesis: 16, 12
- Fatty acid elongation: 14, 49
- Pentose phosphate pathway: 14, 14
- Citrate cycle (TCA cycle): 13, 15
- Pantothenate and CoA biosynthesis: 13, 11
- Ubiquinone and other terpenoid-quinone biosynthesis: 13, 14
- Folate biosynthesis: 12, 11
- Starch and sucrose metabolism: 12, 12
- Phenylalanine metabolism: 12, 28
- Valine, leucine and isoleucine biosynthesis: 12, 11
- Fatty Acid Degradation: 12, 85
- Lysine biosynthesis: 12, 11
- Pyruvate metabolism: 11, 16
- Histidine metabolism: 11, 27
- Glyoxylate and dicarboxylate metabolism: 9, 14
- Riboflavin metabolism: 9, 5
- Amino sugar and nucleotide sugar metabolism: 9, 6
- Peptidoglycan biosynthesis: 8, 7
- Benzoate degradation: 8, 16
- Thiamine metabolism: 8, 6
- One carbon pool by folate: 8, 7
- Fructose and mannose metabolism: 7, 7
- Methane metabolism: 7, 7
- Galactose metabolism: 7, 12
- biotin biosynthesis I: 7, 6
- Streptomycin biosynthesis: 6, 8
- Propanoate metabolism: 6, 15
- Biotin metabolism: 6, 4
- molybdenum cofactor biosynthesis: 6, 8
- Vitamin B6 metabolism: 5, 6
- Nitrogen metabolism: 5, 10
- Glycerophospholipid metabolism: 5, 4
- superpathway of chorismate metabolism: 4, 4
- Carotenoid biosynthesis: 4, 3
- beta-Alanine metabolism: 4, 16
- Tyrosine metabolism: 4, 4
- Sulfur metabolism: 4, 11
- Lipopolysaccharide biosynthesis: 4, 4
- Glutathione metabolism: 3, 8
- Lysine degradation: 3, 3
- Carbon fixation in photosynthetic organisms: 3, 3
- D-Glutamine and D-glutamate metabolism: 3, 3
- Naphthalene degradation: 3, 2
- adenosylcobalamin biosynthesis II (aerobic): 3, 3
- Butanoate metabolism: 3, 31
- Tryptophan metabolism: 3, 2
- Glycerolipid metabolism: 3, 23
- cyanophycin metabolism: 3, 1
- 6-hydroxymethyl-dihydropterin diphosphate biosynthesis II (Methanocaldococcus): 3, 0
- ubiquinol-8 biosynthesis (eukaryotic): 3, 0
- glycine biosynthesis II: 3, 0
- Pentose and glucuronate interconversions: 2, 3
- Ascorbate and aldarate metabolism: 2, 1
- Taurine and hypotaurine metabolism: 2, 2
- Inositol phosphate metabolism: 2, 1
- Aminobenzoate degradation: 2, 2
- Carbon fixation pathways in prokaryotes: 2, 4
- ATP biosynthesis: 2, 9
- D-Alanine metabolism: 2, 2
- aerobic respiration I (cytochrome c): 2, 17
- Synthesis and degradation of ketone bodies: 2, 3
- long-chain fatty acid activation: 2, 29
- bis(guanylyl molybdenum cofactor) biosynthesis: 2, 1
- mycobacterial sulfolipid biosynthesis: 2, 4
- Biosynthesis of siderophore group nonribosomal peptides: 1, 1
- Caprolactam degradation: 1, 9
- (aminomethyl)phosphonate degradation: 1, 1
- Polycyclic aromatic hydrocarbon degradation: 1, 2
- sporopollenin precursors biosynthesis: 1, 2
- Cyanoamino acid metabolism: 1, 2
- Steroid hormone biosynthesis: 1, 8
- L-lysine biosynthesis I: 1, 2
- superpathway of phospholipid biosynthesis I (bacteria): 1, 2
- L-idonate degradation: 1, 1
- superoxide radicals degradation: 1, 3
- TCA cycle VII (acetate-producers): 1, 1
- Aminoacyl-tRNA biosynthesis: 1, 1
- Dioxin degradation: 1, 2
- formaldehyde oxidation II (glutathione-dependent): 1, 1
- heterolactic fermentation: 1, 2
- Geraniol degradation: 1, 1
- catechol degradation to beta-ketoadipate: 1, 1
- superpathway of methylglyoxal degradation: 1, 2
- vancomycin resistance I: 1, 1
- acetoin degradation: 1, 4
- Biosynthesis of unsaturated fatty acids: 1, 2
- ophiobolin F biosynthesis: 1, 1
- enterobacterial common antigen biosynthesis: 1, 1
- Selenocompound metabolism: 1, 1
- L-methionine salvage from L-homocysteine: 1, 1
- L-valine degradation I: 1, 1
- Styrene degradation: 1, 1
- trehalose biosynthesis I: 1, 1
- Flavonoid biosynthesis: 1, 4
- superpathway of histidine, purine, and pyrimidine biosynthesis: 1, 1
- 9-decynoate biosynthesis: 1, 2
- sedoheptulose bisphosphate bypass: 1, 2
- pyruvate fermentation to ethanol II: 1, 1
- superpathway of purine nucleotides de novo biosynthesis II: 1, 1
- pentose phosphate pathway (oxidative branch) I: 1, 2
- thiamine diphosphate biosynthesis I (E. coli): 1, 1
- thiazole biosynthesis II (aerobic bacteria): 1, 1
- cytidylyl molybdenum cofactor biosynthesis: 1, 2
- biotin biosynthesis II: 1, 1
- guanylyl molybdenum cofactor biosynthesis: 1, 1
- L-lysine degradation V: 1, 1
- pyruvate fermentation to acetate and lactate I: 1, 3
- ethylmalonyl-CoA pathway: 1, 1
- superpathway of carotenoid biosynthesis in plants: 1, 1
- methylerythritol phosphate pathway I: 1, 1
- glucosylglycerate biosynthesis I: 1, 1
- lipoate biosynthesis and incorporation III (Bacillus): 1, 1
- glycogen degradation I: 1, 2
- L-lysine degradation VII: 1, 0
- poly(ribitol phosphate) wall teichoic acid biosynthesis I (B. subtilis): 1, 0
- rubber biosynthesis: 1, 0
- L-histidine degradation V: 1, 0
- mixed acid fermentation: 1, 0

Biomass reaction biomass: 0.00309563 glycerol teichoic acid (n=45), linked, unsubstituted + 0.0251172 Phosphatidylglycerol dioctadecanoyl + 0.00309563 Stearoyllipoteichoic acid (n=24), linked, unsubstituted + 0.00309563 Stearoyllipoteichoic acid (n=24), linked, glucose substituted + 0.0251172 Stearoylcardiolipin (B. subtilis) + 0.00309563 Stearoyllipoteichoic acid (n=24), linked, N-acetyl-D-glucosamine + 0.00309563 glycerol teichoic acid (n=45), linked, D-ala substituted + 0.00309563 tcam + 0.00309563 Stearoyllipoteichoic acid (n=24), linked, D-alanine substituted + 0.00309563 glycerol teichoic acid (n=45), linked, glucose substituted + 0.0116907 dGTP + 0.00719528 S-Adenosyl-L-methionine + 0.409331 Glycine + 0.176189 L-Phenylalanine + RNA transcription + Protein biosynthesis + 0.00719528 Siroheme + 0.161028 L-Proline + 0.00719528 Calomide + 0.00719528 Mn2+ + 0.00719528 Tetrahydrofolate + 0.00719528 FAD + 0.0544956 L-Tryptophan + 0.0151845 TTP + 0.0424026 GTP + 0.11104 L-Tyrosine + 0.186842 L-Threonine + 0.267561 L-Alanine + 0.00719528 Sulfate + 0.0261242 CTP + 0.261005 L-Glutamine + 0.0251172 phosphatidylethanolamine dioctadecanoyl + 41.2914 ATP + 0.00719528 NADP + 0.056954 L-Cysteine + 0.00719528 Fe2+ + 0.00719528 BIOT + 0.193398 L-Arginine + 0.00719528 Heme + 0.00719528 Putrescine + 0.34746 L-Leucine + 0.00719528 UDP-N-acetylglucosamine + 0.00719528 CoA + 0.00719528 ACP + 0.00719528 Spermidine + 0.148326 L-Aspartate + 0.00719528 TPP + 0.00719528 Mg + 0.00309563 Bactoprenyl diphosphate + 0.00719528 NAD + DNA replication + 0.261005 L-Glutamate + 0.00309563 Peptidoglycan polymer (n subunits) + 0.0151845 dATP + 0.00719528 FMN + 0.00719528 Ca2+ + 0.00719528 K+ + 0.216753 L-Serine + 0.00719528 GSH + 0.00719528 Zn2+ + 0.00719528 Menaquinone 8 + 0.307716 L-Valine + 0.148326 L-Asparagine + 41.257 H+ + 0.0819482 L-Histidine + 0.113498 L-Methionine + 0.00719528 Cl- + 0.0116907 dCTP + 0.00719528 Riboflavin + 0.270429 L-Isoleucine + 0.0282247 UTP + 0.00719528 5-Methyltetrahydrofolate + 0.00719528 fe3 + 0.323695 L-Lysine + 0.00719528 10-Formyltetrahydrofolate + 0.00719528 Ubiquinone-8 + 0.00719528 Co2+ + 0.00719528 Cu2+ + 0.00719528 Pyridoxal phosphate + 0.00719528 2-Demethylmenaquinone 8 => Biomass + 0.00719528 Cobinamide + 41.2498 Phosphate + 0.00719528 apo-ACP + 0.00719528 Dimethylbenzimidazole + 41.257 ADP + 0.0123825 Peptidoglycan polymer (n-1 subunits) + 45.354 H2O + 0.184897 PPi